One subsystem of GCA_030284685.1 (dienerlab/2026_strain_course), a genome-scale metabolic model of an organism or community that the file does not name: 5 reactions and 3 genes.

1. L-Glutamine amidohydrolase, EC 3.5.1.38, 3.5.1.2
   H2O + L-Glutamine -> NH3 + L-Glutamate  (cytosol)
   Genes: JASUZV010000001_1_273 and JASUZV010000005_1_12

2. L-Glutamate:tRNA(Glu) ligase (AMP-forming), EC 6.1.1.17
   ATP + L-Glutamate + tRNA-Glu -> PPi + H+ + AMP + L-Glutamyl-tRNA-Glu  (cytosol)
   Genes: JASUZV010000010_1_63

3. L-Asparagine amidohydrolase, EC 3.5.1.38, 3.5.1.2
   H2O + L-Asparagine -> NH3 + L-Aspartate  (cytosol)
   Genes: JASUZV010000001_1_273 and JASUZV010000005_1_12

4. L-Aspartate ammonia-lyase, EC 3.5.1.38, 3.5.1.2
   L-Aspartate -> NH3 + Fumarate  (cytosol)
   Genes: JASUZV010000001_1_273 and JASUZV010000005_1_12

5. D-Glutamine amidohydrolase, EC 3.5.1.38, 3.5.1.2
   H2O + D-Glutamine -> NH3 + D-Glutamate  (cytosol)
   Genes: JASUZV010000001_1_273 and JASUZV010000005_1_12

Genes: JASUZV010000001_1_273, JASUZV010000005_1_12, JASUZV010000010_1_63

Subsystem: glutaminyl-tRNAgln biosynthesis via transamidation